1263027.0 (lanl/friendlyNets): biotin biosynthesis I
Organism: Firmicutes bacterium CAG:534
9 reactions and 1 gene.
The model file names no subsystems; reactions are grouped by the subsystem or pathway that their identifiers have in BiGG, VMH, KEGG or MetaCyc, so a group may be only a fragment of its pathway.

1. rxn41452_c0, EC 2.1.1.197
   S-Adenosyl-L-methionine + Malonyl-acyl-carrierprotein- => S-Adenosyl-homocysteine + Malonyl-acp-methyl-ester  (cytosol)

2. 3-oxo-glutaryl-[acp] methyl ester synthase
   Malonyl-acp-methyl-ester + Malonyl-acyl-carrierprotein- => CO2 + ACP + 3-Ketoglutaryl-ACP-methyl-ester  (cytosol)

3. 3-oxo-glutaryl-[acp] methyl ester reductase, EC 1.1.1.100
   3-Ketoglutaryl-ACP-methyl-ester + NADPH + H+ => 3-Hydroxyglutaryl-ACP-methyl-ester + NADP  (cytosol)

4. RXN-11477, EC 4.2.1.59
   3-Hydroxyglutaryl-ACP-methyl-ester => H2O + Enoylglutaryl-ACP-methyl-esters  (cytosol)

5. RXN-11478, EC 1.3.1.10
   Enoylglutaryl-ACP-methyl-esters + NADPH + H+ => Glutaryl-ACP-methyl-esters + NADP  (cytosol)

6. RXN-11479, EC 2.3.1.41
   Malonyl-acyl-carrierprotein- + Glutaryl-ACP-methyl-esters => CO2 + ACP + 3-Ketopimeloyl-ACP-methyl-esters  (cytosol)

7. 3-oxo-pimeloyl-[acp] methyl ester reductase, EC 1.1.1.100
   3-Ketopimeloyl-ACP-methyl-esters + NADPH + H+ <=> 3-hydroxypimeloyl-ACP-methyl-esters + NADP  (cytosol)
   Genes: CDD46422.1

8. RXN-11481, EC 4.2.1.59
   3-hydroxypimeloyl-ACP-methyl-esters => H2O + Enoylpimeloyl-ACP-methyl-esters  (cytosol)

9. RXN-11482, EC 1.3.1.10
   Enoylpimeloyl-ACP-methyl-esters + NADPH + H+ => NADP + O-[S-(6-methoxycarbonylhexanoyl)pantetheine-4'-phosphoryl]-L-serine(1-) residue  (cytosol)